# Mismatch repair - Yersinia enterocolitica subsp. palearctica Y11 (serotype:0:3)
KEGG pathway yey03430
Organism: Yersinia enterocolitica subsp. palearctica Y11 (serotype:0:3) (Prokaryotes > Bacteria > Enterobacteria > Yersinia)
The steps and any description are KEGG's general ones. This genome's genes are matched to them by orthology.
Class: Genetic Information Processing > Replication and repair

[Genes]
Y11_16451: exodeoxyribonuclease I [K01141; EC 3.1.11.1]
Y11_00781: DNA ligase [K01972; EC 6.5.1.2]
Y11_29141: DNA ligase, LigB [K01972; EC 6.5.1.2]
Y11_41171: DNA polymerase III alpha subunit [K02337; EC 2.7.7.7]
Y11_30081: DNA polymerase III beta subunit [K02338; EC 2.7.7.7]
Y11_37331: DNA polymerase III chi subunit [K02339; EC 2.7.7.7]
Y11_19201: DNA polymerase III delta subunit [K02340; EC 2.7.7.7]
Y11_05341: DNA polymerase III delta prime subunit [K02341; EC 2.7.7.7]
Y11_41501: DNA polymerase III epsilon subunit [K02342; EC 2.7.7.7]
Y11_20061: DNA polymerase III subunits gamma and tau [K02343; EC 2.7.7.7]
Y11_37971: DNA polymerase III psi subunit [K02344; EC 2.7.7.7]
Y11_06481: DNA polymerase III theta subunit [K02345; EC 2.7.7.7]
Y11_27491: single-strand DNA-binding protein [K03111]
Y11_22731: DNA mismatch repair protein MutS [K03555]
Y11_36091: DNA mismatch repair protein MutL [K03572]
Y11_40641: DNA mismatch repair protein MutH [K03573]
Y11_43011: exodeoxyribonuclease VII large subunit [K03601; EC 3.1.11.6]
Y11_20711: exodeoxyribonuclease VII small subunit [K03602; EC 3.1.11.6]
Y11_33951: ATP-dependent DNA helicase UvrD/PcrA [K03657; EC 5.6.2.4]
Y11_32361: methyl-directed repair DNA adenine methylase [K06223; EC 2.1.1.72]
Y11_40091: single-stranded-DNA-specific exonuclease [K07462; EC 3.1.-.-]
Y11_06451: exodeoxyribonuclease X [K10857; EC 3.1.11.-]
